Folate biosynthesis in Streptococcus pyogenes serotype M6 (strain ATCC BAA-946 / MGAS10394)
Subsystem of Path2Models BMID000000141101, a genome-scale metabolic model of Streptococcus pyogenes serotype M6 (strain ATCC BAA-946 / MGAS10394). It holds 22 reactions and 16 genes.
The model assigns no subsystems; reactions are grouped by the KEGG pathway of their KEGG reaction, so a group may be only a fragment of its pathway. Arrows are two-way because the pipeline did not curate directions.

1. dihydrofolate:NAD+ oxidoreductase (MNXR14999_i), EC 1.5.1.3
   H(+) + NADH(2-) + folate ⇌ dihydrofolate(2-) + NAD(+)  (intracellular)
   Genes: M6_Spy0706

2. 5,6,7,8-tetrahydrofolate:NAD+ oxidoreductase (MNXR14705_i), EC 1.5.1.3
   H(+) + NADH(2-) + dihydrofolate(2-) ⇌ (6S)-5,6,7,8-tetrahydrofolate + NAD(+)  (intracellular)
   Genes: M6_Spy0706

3. 5,6,7,8-tetrahydrofolate:NAD+ oxidoreductase (MNXR14706_i), EC 1.5.1.3
   2 H(+) + 2 NADH(2-) + folate ⇌ (6S)-5,6,7,8-tetrahydrofolate + 2 NAD(+)  (intracellular)
   Genes: M6_Spy0706

4. 5,6,7,8-tetrahydrofolate:NADP+ oxidoreductase (MNXR1561_i), EC 1.5.1.3
   H(+) + dihydrofolate(2-) + NADPH ⇌ NADP(+) + (6S)-5,6,7,8-tetrahydrofolate  (intracellular)
   Genes: M6_Spy0706 or MetaCyc_GHNO_763_MONOMER

5. dihydrofolate:NADP+ oxidoreductase (MNXR2269_i), EC 1.5.1.3
   H(+) + NADPH + folate ⇌ dihydrofolate(2-) + NADP(+)  (intracellular)
   Genes: M6_Spy0706

6. 7,8-dihydropteroate:L-glutamate ligase (ADP-forming) (MNXR32670_i), EC 6.3.2.12, 6.3.2.17
   H(+) + dihydrofolate(2-) + ADP + phosphate ⇌ ATP + L-glutamate + 7,8-dihydropteroate  (intracellular)
   Genes: M6_Spy0645 or M6_Spy0818 or MetaCyc_GHNO_702_MONOMER or MetaCyc_GHNO_878_MONOMER

7. 2-amino-4-hydroxy-6-hydroxymethyl-7,8-dihydropteridine-diphosphate:4-aminobenzoate 2-amino-4-hydroxydihydropteridine-6-methenyltransferase (MNXR55231_i), EC 2.5.1.15
   2-Amino-4-hydroxy-6-hydroxymethyl-7,8-dihydropteridine diphosphate + 4-aminobenzoate ⇌ diphosphate(3-) + 7,8-dihydropteroate  (intracellular)
   Genes: M6_Spy0820 or MetaCyc_GHNO_880_MONOMER

8. 2-amino-4-hydroxy-6-hydroxymethyl-7,8-dihydropteridine:4-aminobenzoate 2-amino-4-hydroxydihydropteridine-6-methenyltransferase (MNXR1587_i), EC 2.5.1.15
   H2O + 7,8-dihydropteroate ⇌ 4-aminobenzoate + 2-amino-6-(hydroxymethyl)-7,8-dihydropteridin-4-ol  (intracellular)
   Genes: M6_Spy0820

9. ATP:2-amino-4-hydroxy-6-hydroxymethyl-7,8-dihydropteridine 6'-pyrophosphotransferase (MNXR55638_i), EC 2.7.6.3
   H(+) + 2-Amino-4-hydroxy-6-hydroxymethyl-7,8-dihydropteridine diphosphate + AMP ⇌ ATP + 2-amino-6-(hydroxymethyl)-7,8-dihydropteridin-4-ol  (intracellular)
   Genes: M6_Spy0822 or MetaCyc_GHNO_882_MONOMER

10. 2-amino-4-hydroxy-6-(D-erythro-1,2,3-trihydroxypropyl)-7,8-dihydropteridine glycolaldehyde-lyase (MNXR1567_i), EC 4.1.2.25
   7,8-dihydroneopterin ⇌ glycolaldehyde + 2-amino-6-(hydroxymethyl)-7,8-dihydropteridin-4-ol  (intracellular)
   Genes: M6_Spy0821 or MetaCyc_GHNO_881_MONOMER

11. 4-amino-4-deoxychorismate pyruvate-lyase (MNXR467_i), EC 4.1.3.38
   H(+) + pyruvate + 4-aminobenzoate ⇌ 4-amino-4-deoxychorismate(1-)  (intracellular)
   Genes: M6_Spy1703 or MetaCyc_GHNO_376_MONOMER or MetaCyc_GHNO_1783_MONOMER

12. chorismate:L-glutamine aminotransferase (MNXR30623_i), EC 2.6.1.85
   chorismate(2-) + L-glutamine zwitterion ⇌ 4-amino-4-deoxychorismate(1-) + L-glutamate  (intracellular)
   Genes: M6_Spy1703 or MetaCyc_GHNO_1783_MONOMER

13. Tetrahydrofolyl-[Glu](n):L-glutamate gamma-ligase (ADP-forming) (MNXR36005_i), EC 6.3.2.17
   Tetrahydrofolyl-[Glu](n) + ATP + L-glutamate ⇌ Tetrahydrofolyl-[Glu](n) + ADP + phosphate  (intracellular)
   Genes: M6_Spy0645 or M6_Spy0818

14. Tetrahydrofolate:L-glutamate gamma-ligase (ADP-forming) (MNXR55940_i), EC 6.3.2.17
   ATP + (6S)-5,6,7,8-tetrahydrofolate + L-glutamate ⇌ a tetrahydrofolate-glutamate + ADP + phosphate  (intracellular)
   Genes: M6_Spy0645 or M6_Spy0818

15. R04638 (MNXR1717_i), EC 3.6.1.-, 3.6.1.n4
   H2O + 7,8-dihydroneopterin 3'-triphosphate(4-) ⇌ H(+) + diphosphate(3-) + 7,8-dihydroneopterin 3'-phosphate(2-)  (intracellular)

16. R04621 (MNXR1716_i), EC 3.6.1.-
   phosphate + 7,8-dihydroneopterin ⇌ 7,8-dihydroneopterin 3'-phosphate(2-) + H2O  (intracellular)

17. 5,6,7,8-tetrahydrofolate:NADP+ oxidoreductase (MNXR14707_i), EC 1.5.1.3
   2 H(+) + 2 NADPH + folate ⇌ 2 NADP(+) + (6S)-5,6,7,8-tetrahydrofolate  (intracellular)
   Genes: M6_Spy0706

18. 7-aminomethyl-7-carbaguanine:NADP+ oxidoreductase (MNXR8748_i), EC 1.7.1.13
   3 H(+) + 7-cyano-7-deazaguanine + 2 NADPH ⇌ 7-ammoniomethyl-7-deazaguanine + 2 NADP(+)  (intracellular)

19. 2-Amino-4-hydroxy-6-(erythro-1,2,3-trihydroxypropyl) dihydropteridine triphosphate hydrolase (MNXR59688_i), EC 3.5.4.16
   H(+) + H2O + 7,8-dihydroneopterin 3'-triphosphate(4-) ⇌ 2,5-Diamino-6-(5'-triphosphoryl-3',4'-trihydroxy-2'-oxopentyl)- amino-4-oxopyrimidine  (intracellular)
   Genes: M6_Spy0819

20. 2,5-Diaminopyrimidine nucleoside triphosphate mutase (MNXR59765_i), EC 3.5.4.16
   H(+) + triaminopyrimidine triphosphate ⇌ 2,5-Diamino-6-(5'-triphosphoryl-3',4'-trihydroxy-2'-oxopentyl)- amino-4-oxopyrimidine  (intracellular)
   Genes: M6_Spy0819

21. GTP 8,9-hydrolase (MNXR59148_i), EC 3.5.4.16
   H(+) + H2O + GTP ⇌ Formamidopyrimidine nucleoside triphosphate  (intracellular)
   Genes: M6_Spy0819

22. formamidopyrimidine nucleoside triphosphate amidohydrolase (MNXR59764_i), EC 3.5.4.16
   H2O + Formamidopyrimidine nucleoside triphosphate ⇌ 2 H(+) + formate + triaminopyrimidine triphosphate  (intracellular)
   Genes: M6_Spy0819